2-Oxocarboxylic acid metabolism - Flavobacterium endoglycinae
KEGG pathway fen01210
Organism: Flavobacterium endoglycinae (Prokaryotes > Bacteria > Bacteroidota > Flavobacterium)
Projected from a reference pathway through KEGG orthologs, so not all of it need apply to this organism.
Class: Pathway map

[Valine/isoleucine biosynthesis, pyruvate => valine / 2-oxobutanoate => isoleucine (module M00019, complete in this genome)]
1. Pyruvate => (S)-2-Acetolactate. (S)-2-Acetolactate + CO2 <=> 2 Pyruvate (R00226, EC 2.2.1.6). Catalysed by acetolactate synthase I/II/III large subunit: ilvB (J0383_23050); acetolactate synthase I/III small subunit: ilvN (J0383_23045).
2. (S)-2-Acetolactate <=> 3-Hydroxy-3-methyl-2-oxobutanoic acid (R05071, EC 1.1.1.86). Catalysed by ketol-acid reductoisomerase: ilvC (J0383_23040).
3. 3-Hydroxy-3-methyl-2-oxobutanoic acid => (R)-2,3-Dihydroxy-3-methylbutanoate. (R)-2,3-Dihydroxy-3-methylbutanoate + NADP+ <=> 3-Hydroxy-3-methyl-2-oxobutanoic acid + NADPH + H+ (R04440, EC 1.1.1.86). Catalysed by ketol-acid reductoisomerase: ilvC.
Alternative to steps 2-3: (S)-2-Acetolactate => (R)-2,3-Dihydroxy-3-methylbutanoate. (R)-2,3-Dihydroxy-3-methylbutanoate + NADP+ <=> (S)-2-Acetolactate + NADPH + H+ (R04439, EC 1.1.1.86). Catalysed by ketol-acid reductoisomerase: ilvC.
4. (R)-2,3-Dihydroxy-3-methylbutanoate => 3-Methyl-2-oxobutanoic acid. (R)-2,3-Dihydroxy-3-methylbutanoate <=> 3-Methyl-2-oxobutanoic acid + H2O (R04441, EC 4.2.1.9). Catalysed by dihydroxy-acid dehydratase: ilvD (J0383_23055).
5. 3-Methyl-2-oxobutanoic acid <=> L-Valine. L-Valine + 2-Oxoglutarate <=> 3-Methyl-2-oxobutanoic acid + L-Glutamate (R01214, EC 2.6.1.42). Catalysed by branched-chain amino acid aminotransferase: J0383_15280, J0383_17310.
6. New starting compound: 2-Oxobutanoate => (S)-2-Aceto-2-hydroxybutanoate. Pyruvate + 2-Oxobutanoate <=> (S)-2-Aceto-2-hydroxybutanoate + CO2 (R08648, EC 2.2.1.6). Catalysed by acetolactate synthase I/II/III large subunit: ilvB; acetolactate synthase I/III small subunit: ilvN.
7. (S)-2-Aceto-2-hydroxybutanoate <=> (R)-3-Hydroxy-3-methyl-2-oxopentanoate (R05069, EC 1.1.1.86). Catalysed by ketol-acid reductoisomerase: ilvC.
8. (R)-3-Hydroxy-3-methyl-2-oxopentanoate => (R)-2,3-Dihydroxy-3-methylpentanoate. (R)-2,3-Dihydroxy-3-methylpentanoate + NADP+ <=> (R)-3-Hydroxy-3-methyl-2-oxopentanoate + NADPH + H+ (R05068, EC 1.1.1.86). Catalysed by ketol-acid reductoisomerase: ilvC.
9. (R)-2,3-Dihydroxy-3-methylpentanoate => (S)-3-Methyl-2-oxopentanoic acid. (R)-2,3-Dihydroxy-3-methylpentanoate <=> (S)-3-Methyl-2-oxopentanoic acid + H2O (R05070, EC 4.2.1.9). Catalysed by dihydroxy-acid dehydratase: ilvD.
10. (S)-3-Methyl-2-oxopentanoic acid <=> L-Isoleucine. L-Isoleucine + 2-Oxoglutarate <=> (S)-3-Methyl-2-oxopentanoic acid + L-Glutamate (R02199, EC 2.6.1.42). Catalysed by branched-chain amino acid aminotransferase: J0383_15280, J0383_17310.

[Citrate cycle, first carbon oxidation, oxaloacetate => 2-oxoglutarate (module M00010, complete in this genome)]
1. Oxaloacetate + Acetyl-CoA => Citrate. Citrate + CoA <=> Acetyl-CoA + H2O + Oxaloacetate (R00351, EC 2.3.3.1). Catalysed by citrate synthase: J0383_14155.
2. Citrate => Isocitrate. Citrate <=> cis-Aconitate + H2O (R01325, EC 4.2.1.3). Catalysed by aconitate hydratase 2 / 2-methylisocitrate dehydratase: J0383_05780; aconitate hydratase A / 2-methylisocitrate dehydratase: J0383_05775. Then: Isocitrate <=> cis-Aconitate + H2O (R01900, EC 4.2.1.3). Catalysed by aconitate hydratase 2 / 2-methylisocitrate dehydratase: J0383_05780; aconitate hydratase A / 2-methylisocitrate dehydratase: J0383_05775. Alternatively: Citrate <=> Isocitrate (R01324, EC 4.2.1.3). Catalysed by aconitate hydratase 2 / 2-methylisocitrate dehydratase: J0383_05780; aconitate hydratase A / 2-methylisocitrate dehydratase: J0383_05775.
3. Isocitrate => 2-Oxoglutarate. Isocitrate + NADP+ <=> Oxalosuccinate + NADPH + H+ (R01899, EC 1.1.1.42). Catalysed by isocitrate dehydrogenase: J0383_04325. Then: Oxalosuccinate <=> 2-Oxoglutarate + CO2 (R00268, EC 1.1.1.42). Catalysed by isocitrate dehydrogenase: J0383_04325. Alternatively: Isocitrate + NADP+ <=> 2-Oxoglutarate + CO2 + NADPH + H+ (R00267, EC 1.1.1.42). Catalysed by isocitrate dehydrogenase: J0383_04325.

[Isoleucine biosynthesis, pyruvate => 2-oxobutanoate (module M00535, complete in this genome)]
1. Pyruvate => (R)-2-Methylmalate. Acetyl-CoA + Pyruvate + H2O <=> (R)-2-Methylmalate + CoA (R07399, EC 2.3.3.21). Catalysed by (R)-citramalate synthase: J0383_09505.
2. (R)-2-Methylmalate => 2-Methylmaleate. (R)-2-Methylmalate <=> 2-Methylmaleate + H2O (R03896, EC 4.2.1.35). Catalysed by 3-isopropylmalate/(R)-2-methylmalate dehydratase large subunit: leuC (J0383_09495); 3-isopropylmalate/(R)-2-methylmalate dehydratase small subunit: leuD (J0383_09500).
3. 2-Methylmaleate => D-erythro-3-Methylmalate. 2-Methylmaleate + H2O <=> D-erythro-3-Methylmalate (R03898, EC 4.2.1.35). Catalysed by 3-isopropylmalate/(R)-2-methylmalate dehydratase large subunit: leuC; 3-isopropylmalate/(R)-2-methylmalate dehydratase small subunit: leuD.
4. D-erythro-3-Methylmalate => 2-Oxobutanoate. 2-Oxobutanoate + CO2 + NADH + H+ <=> D-erythro-3-Methylmalate + NAD+ (R00994, EC 1.1.1.85). Catalysed by 3-isopropylmalate dehydrogenase: leuB (J0383_09510), leuB (J0383_23060).

[Leucine biosynthesis, 2-oxoisovalerate => 2-oxoisocaproate (module M00432, complete in this genome)]
1. 3-Methyl-2-oxobutanoic acid + Acetyl-CoA => alpha-Isopropylmalate. alpha-Isopropylmalate + CoA <=> Acetyl-CoA + 3-Methyl-2-oxobutanoic acid + H2O (R01213, EC 2.3.3.13). Catalysed by 2-isopropylmalate synthase: J0383_23065.
2. alpha-Isopropylmalate => (2R,3S)-3-Isopropylmalate. alpha-Isopropylmalate <=> 2-Isopropylmaleate + H2O (R03968, EC 4.2.1.33). Catalysed by 3-isopropylmalate/(R)-2-methylmalate dehydratase large subunit: leuC; 3-isopropylmalate/(R)-2-methylmalate dehydratase small subunit: leuD. Then: (2R,3S)-3-Isopropylmalate <=> 2-Isopropylmaleate + H2O (R04001, EC 4.2.1.33). Catalysed by 3-isopropylmalate/(R)-2-methylmalate dehydratase large subunit: leuC; 3-isopropylmalate/(R)-2-methylmalate dehydratase small subunit: leuD.
3. (2R,3S)-3-Isopropylmalate => 4-Methyl-2-oxopentanoate. (2R,3S)-3-Isopropylmalate + NAD+ <=> (2S)-2-Isopropyl-3-oxosuccinate + NADH + H+ (R04426, EC 1.1.1.85). Catalysed by 3-isopropylmalate dehydrogenase: leuB. Then: 4-Methyl-2-oxopentanoate + CO2 <=> (2S)-2-Isopropyl-3-oxosuccinate (R01652). Non-enzymatic.

[Ornithine biosynthesis, glutamate => ornithine (module M00028, partly present)]
1. L-Glutamate => N-Acetyl-L-glutamate. Reaction R00259. No gene is listed for this step.
2. N-Acetyl-L-glutamate => N-Acetyl-L-glutamate 5-phosphate. ATP + N-Acetyl-L-glutamate <=> ADP + N-Acetyl-L-glutamate 5-phosphate (R02649, EC 2.7.2.8). Catalysed by acetylglutamate kinase: argB (J0383_01340).
3. N-Acetyl-L-glutamate 5-phosphate => N-Acetyl-L-glutamate 5-semialdehyde. N-Acetyl-L-glutamate 5-semialdehyde + Orthophosphate + NADP+ <=> N-Acetyl-L-glutamate 5-phosphate + NADPH + H+ (R03443, EC 1.2.1.38). Catalysed by N-acetyl-gamma-glutamyl-phosphate reductase: J0383_01365.
4. N-Acetyl-L-glutamate 5-semialdehyde => N-Acetylornithine. N-Acetylornithine + 2-Oxoglutarate <=> N-Acetyl-L-glutamate 5-semialdehyde + L-Glutamate (R02283, EC 2.6.1.11). Catalysed by acetylornithine/N-succinyldiaminopimelate aminotransferase: J0383_01360, J0383_02425.
5. N-Acetylornithine => L-Ornithine. N-Acetylornithine + H2O <=> Acetate + L-Ornithine (R00669, EC 3.5.1.16). Catalysed by acetylornithine deacetylase: J0383_01335.

[Further reactions]
L-Aspartate => 4-Phospho-L-aspartate. ATP + L-Aspartate <=> ADP + 4-Phospho-L-aspartate (R00480, EC 2.7.2.4). Catalysed by aspartate kinase: J0383_13340.
4-Phospho-L-aspartate => L-Aspartate 4-semialdehyde. L-Aspartate 4-semialdehyde + Orthophosphate + NADP+ <=> 4-Phospho-L-aspartate + NADPH + H+ (R02291, EC 1.2.1.11). Catalysed by aspartate-semialdehyde dehydrogenase: J0383_09425.
Links 2-Oxoglutarate + L-Phenylalanine and L-Glutamate + Phenylpyruvate. L-Phenylalanine + 2-Oxoglutarate <=> Phenylpyruvate + L-Glutamate (R00694, EC 2.6.1.1). Catalysed by aspartate aminotransferase: J0383_03940, J0383_06850.
Links 2-Oxoglutarate + L-Tyrosine and L-Glutamate + 3-(4-Hydroxyphenyl)pyruvate. L-Tyrosine + 2-Oxoglutarate <=> 3-(4-Hydroxyphenyl)pyruvate + L-Glutamate (R00734, EC 2.6.1.1). Catalysed by aspartate aminotransferase: J0383_03940, J0383_06850.
2-Oxoglutarate => Succinyl-CoA. 2-Oxoglutarate + CoA + NAD+ <=> Succinyl-CoA + CO2 + NADH + H+ (R08549, EC 1.2.1.105). Catalysed by 2-oxoglutarate dehydrogenase E1 component: J0383_09920; dihydrolipoyl dehydrogenase: lpdA (J0383_04565), lpdA (J0383_17940), lpdA (J0383_19265); 2-oxoglutarate dehydrogenase E2 component (dihydrolipoamide succinyltransferase): odhB (J0383_09925), J0383_16295.
2-Oxoadipate => Glutaryl-CoA. 2-Oxoadipate + CoA + NAD+ <=> Glutaryl-CoA + CO2 + NADH + H+ (R01933, EC 1.2.1.-). Catalysed by dihydrolipoyl dehydrogenase: lpdA; 2-oxoglutarate dehydrogenase E2 component (dihydrolipoamide succinyltransferase): odhB, J0383_16295.
Pyruvate => Acetyl-CoA. Pyruvate + CoA + NAD+ <=> Acetyl-CoA + CO2 + NADH + H+ (R00209, EC 1.2.1.104). Catalysed by pyruvate dehydrogenase E1 component subunit alpha: pdhA (J0383_08125); pyruvate dehydrogenase E1 component subunit beta: J0383_08525; dihydrolipoyl dehydrogenase: lpdA; pyruvate dehydrogenase E2 component (dihydrolipoyllysine-residue acetyltransferase): J0383_08130.
(S)-2-Acetolactate => (R)-Acetoin. (S)-2-Acetolactate <=> (R)-Acetoin + CO2 (R02948, EC 4.1.1.5). Catalysed by acetolactate decarboxylase: budA (J0383_06195).
3-Methyl-2-oxobutanoic acid => 2-Methylpropanoyl-CoA. 3-Methyl-2-oxobutanoic acid + CoA + NAD+ <=> 2-Methylpropanoyl-CoA + CO2 + NADH + H+ (R01210, EC 1.2.1.25). Catalysed by dihydrolipoyl dehydrogenase: lpdA; 2-oxoisovalerate dehydrogenase E1 component: J0383_22940.
2-Oxobutanoate <=> (S)-2-Aminobutanoate. (S)-2-Aminobutanoate + 2-Oxoglutarate <=> 2-Oxobutanoate + L-Glutamate (R10991, EC 2.6.1.42). Catalysed by branched-chain amino acid aminotransferase: J0383_15280, J0383_17310.
(S)-3-Methyl-2-oxopentanoic acid => (S)-2-Methylbutanoyl-CoA. (S)-3-Methyl-2-oxopentanoic acid + CoA + NAD+ <=> (S)-2-Methylbutanoyl-CoA + CO2 + NADH + H+ (R03171, EC 1.2.1.25). Catalysed by dihydrolipoyl dehydrogenase: lpdA; 2-oxoisovalerate dehydrogenase E1 component: J0383_22940.
Oxaloacetate <=> L-Aspartate. L-Aspartate + 2-Oxoglutarate <=> Oxaloacetate + L-Glutamate (R00355, EC 2.6.1.1). Catalysed by aspartate aminotransferase: J0383_03940, J0383_06850.
alpha-Isopropylmalate => (2R,3S)-3-Isopropylmalate. (2R,3S)-3-Isopropylmalate <=> alpha-Isopropylmalate (R10170, EC 4.2.1.33). Catalysed by 3-isopropylmalate/(R)-2-methylmalate dehydratase large subunit: leuC; 3-isopropylmalate/(R)-2-methylmalate dehydratase small subunit: leuD.
(2R,3S)-3-Isopropylmalate => 4-Methyl-2-oxopentanoate. (2R,3S)-3-Isopropylmalate + NAD+ <=> 4-Methyl-2-oxopentanoate + CO2 + NADH + H+ (R10052, EC 1.1.1.85). Catalysed by 3-isopropylmalate dehydrogenase: leuB.
4-Methyl-2-oxopentanoate <=> L-Leucine. L-Leucine + 2-Oxoglutarate <=> 4-Methyl-2-oxopentanoate + L-Glutamate (R01090, EC 2.6.1.42). Catalysed by branched-chain amino acid aminotransferase: J0383_15280, J0383_17310.
4-Methyl-2-oxopentanoate => 3-Methylbutanoyl-CoA. 4-Methyl-2-oxopentanoate + CoA + NAD+ <=> 3-Methylbutanoyl-CoA + CO2 + NADH + H+ (R01651, EC 1.2.1.25). Catalysed by dihydrolipoyl dehydrogenase: lpdA; 2-oxoisovalerate dehydrogenase E1 component: J0383_22940.
2-(2'-Methylthio)ethylmalic acid <=> 3-(2'-Methylthio)ethylmalic acid (R08620, EC 4.2.1.170). Catalysed by 3-isopropylmalate/(R)-2-methylmalate dehydratase large subunit: leuC.
Links 2-Oxo-5-methylthiopentanoic acid and Homomethionine. 2-Oxo-5-methylthiopentanoic acid + L-Amino acid <=> Homomethionine + 2-Oxo acid (R08622, EC 2.6.1.-). Catalysed by branched-chain amino acid aminotransferase: J0383_15280, J0383_17310.
2-(3'-Methylthio)propylmalic acid <=> 3-(3'-Methylthio)propylmalic acid (R08624, EC 4.2.1.170). Catalysed by 3-isopropylmalate/(R)-2-methylmalate dehydratase large subunit: leuC.
Links 2-Oxo-6-methylthiohexanoic acid and Dihomomethionine. 2-Oxo-6-methylthiohexanoic acid + L-Amino acid <=> Dihomomethionine + 2-Oxo acid (R08626, EC 2.6.1.-). Catalysed by branched-chain amino acid aminotransferase: J0383_15280, J0383_17310.
2-(4'-Methylthio)butylmalic acid <=> 3-(4'-Methylthio)butylmalic acid (R08628, EC 4.2.1.170). Catalysed by 3-isopropylmalate/(R)-2-methylmalate dehydratase large subunit: leuC.
2-(5'-Methylthio)pentylmalic acid <=> 3-(5'-Methylthio)pentylmalic acid (R08634, EC 4.2.1.170). Catalysed by 3-isopropylmalate/(R)-2-methylmalate dehydratase large subunit: leuC.
2-(6'-Methylthio)hexylmalic acid <=> 3-(6'-Methylthio)hexylmalic acid (R08641, EC 4.2.1.170). Catalysed by 3-isopropylmalate/(R)-2-methylmalate dehydratase large subunit: leuC.
2-(7'-Methylthio)heptylmalic acid <=> 3-(7'-Methylthio)heptylmalic acid (R08645, EC 4.2.1.170). Catalysed by 3-isopropylmalate/(R)-2-methylmalate dehydratase large subunit: leuC.

[Modules complete in this genome]
Valine/isoleucine biosynthesis, pyruvate => valine / 2-oxobutanoate => isoleucine (M00019)
Citrate cycle, first carbon oxidation, oxaloacetate => 2-oxoglutarate (M00010)
Citrate cycle, second carbon oxidation, 2-oxoglutarate => oxaloacetate (M00011)
Isoleucine biosynthesis, pyruvate => 2-oxobutanoate (M00535)
Leucine biosynthesis, 2-oxoisovalerate => 2-oxoisocaproate (M00432)
Pyruvate oxidation, pyruvate => acetyl-CoA (M00307)
